One subsystem of model_bp3 (SystemsBioinformatics/pub-data), a genome-scale metabolic model of an organism or community that the file does not name: 12 reactions and 24 genes.

- L-Alanine + 6-Carboxyhexanoyl-CoA <=> CO2 + 8-Amino-7-oxononanoate + CoA in the C 00001. R03210 (6-Carboxyhexanoyl-CoA+L-Alanine<=>8-Amino-7-oxononanoate+CoA+CO2), encoded by BP2164.
- Pimeloyl-[acyl-carrier protein] + L-Alanine <=> Acyl-carrier protein + CO2 + 8-Amino-7-oxononanoate in the C 00001. R10124 (Pimeloyl-[acyl-carrierprotein]+L-Alanine<=>8-Amino-7-oxononanoate+Acyl-carrierprotein+CO2), encoded by BP2164.
- Glutaryl-[acp] methyl ester + Malonyl-[acyl-carrier protein] <=> 3-Ketopimeloyl-[acp] methyl ester + Acyl-carrier protein + CO2 in the C 00001. R10119 (Glutaryl-[acp]methylester+Malonyl-[acyl-carrierprotein]<=>3-Ketopimeloyl-[acp]methylester+CO2+Acyl-carrierprotein), encoded by BP2439 or BP0800.
- Malonyl-[acyl-carrier protein] + Malonyl-[acp] methyl ester <=> Acyl-carrier protein + 3-Ketoglutaryl-[acp] methyl ester + CO2 in the C 00001. R10115 (Malonyl-[acp]methylester+Malonyl-[acyl-carrierprotein]<=>3-Ketoglutaryl-[acp]methylester+CO2+Acyl-carrierprotein), encoded by BP2439 or BP0800.
- NADPH + 3-Ketoglutaryl-[acp] methyl ester + H+ <=> NADP+ + 3-Hydroxyglutaryl-[acp] methyl ester in the C 00001. R10116 (3-Ketoglutaryl-[acp]methylester+NADPH+H+<=>3-Hydroxyglutaryl-[acp]methylester+NADP+), encoded by BP2841 or BP1222 or BP1668 or BP0859 or BP1785 or BP2726 or BP0813 or BP0219 or BP3542 or BP2441 or BP2094 or BP1163 or BP0466 or BP3010 or BP2554 or BP3244.
- S-Adenosyl-L-methionine + 8-Amino-7-oxononanoate <=> S-Adenosyl-4-methylthio-2-oxobutanoate + 7,8-Diaminononanoate in the C 00002. R03231 (S-Adenosyl-L-methionine+8-Amino-7-oxononanoate<=>S-Adenosyl-4-methylthio-2-oxobutanoate+7,8-Diaminononanoate), encoded by BP2218.
- S-Adenosyl-L-methionine + Malonyl-[acyl-carrier protein] <=> S-Adenosyl-L-homocysteine + Malonyl-[acp] methyl ester in the C 00001. R09543 (S-Adenosyl-L-methionine+Malonyl-[acyl-carrierprotein]<=>S-Adenosyl-L-homocysteine+Malonyl-[acp]methylester), encoded by BP0599.
- NADPH + H+ + 3-Ketopimeloyl-[acp] methyl ester <=> NADP+ + 3-Hydroxypimeloyl-[acp] methyl ester in the C 00002. R10120 (3-Ketopimeloyl-[acp]methylester+NADPH+H+<=>3-Hydroxypimeloyl-[acp]methylester+NADP+), encoded by BP1785 or BP1668 or BP2441 or BP1163 or BP3542 or BP0813 or BP2094 or BP2841 or BP0859 or BP3244 or BP0466 or BP2726 or BP3010 or BP2554 or BP1222 or BP0219.
- ATP + 7,8-Diaminononanoate + CO2 <=> Orthophosphate + Dethiobiotin + ADP in the C 00001. R03182 (ATP+7,8-Diaminononanoate+CO2<=>ADP+Orthophosphate+Dethiobiotin), encoded by BP2162.
- Sulfur donor + 2 S-Adenosyl-L-methionine + 2 e- + Dethiobiotin + 2 H+ <=> 2 5''-Deoxyadenosine + 2 L-Methionine + Biotin in the C 00001. R01078 (Dethiobiotin+Sulfurdonor+2S-Adenosyl-L-methionine+2e-+2H+<=>Biotin+2L-Methionine+25'-Deoxyadenosine), encoded by BP2718.
- ATP + Biotin <=> Diphosphate + Biotinyl-5''-AMP in the C 00001. R01074 (ATP+Biotin<=>Diphosphate+Biotinyl-5'-AMP), encoded by BP0098.
- Biotinyl-5''-AMP + Apo-[carboxylase] <=> AMP + Holo-[carboxylase] in the C 00002. R05145 (Biotinyl-5'-AMP+Apo-[carboxylase]<=>AMP+Holo-[carboxylase]), encoded by BP0098.

Genes: BP2164, BP0098, BP2718, BP2218, BP0599, BP2439, BP0800, BP2841, BP1222, BP1668, BP0859, BP1785, BP2726, BP0813, BP0219, BP3542, BP2441, BP2094, BP1163, BP0466, BP3010, BP2554, BP3244, BP2162

Subsystem: Biotin metabolism